AGORA2 Enterobacter cloacae subsp cloacae 08XA1: Glycerophospholipid metabolism (part 1 of 2)
Organism: Enterobacter cloacae subsp cloacae 08XA1
204 reactions and 69 genes.

- 2-Acyl-1-(1-Alkenyl)-Sn-Glycero-3-Phosphate + Water ⇌ 1-Alkenyl-2-acylglycerol + 2 proton + hydrogenphosphate in the cytosol. 2-Acyl-1-(1-alkenyl)-sn-glycero-3-phosphate hydrolase, encoded by WP_017384420.1.
- 1-alkyl-sn-glycerol 3-phosphate(1-) + Acetyl-CoA + proton ⇌ 2-Acetyl-1-alkyl-sn-glycero-3-phosphate + Coenzyme A in the cytosol. Acetyl-CoA:1-alkyl-sn-glycero-3-phosphate 2-O-acetyltransferase, encoded by A965_RS0120940 or WP_017384670.1.
- 14-methyl-hexa-decanoyl-ACP + Coenzyme A ⇌ acyl carrier protein + fa12coa,Anteiso-C17:0 CoA Anteisoheptadecanoyl-CoA in the cytosol. 14-methyl-hexa-decanoyl-ACP[acyl-carrier-protein] transferase (EC 2.3.1.180), encoded by A965_RS0116745 or WP_017384724.1 or A965_RS0121380. MetaNetX MNXR53361.
- 2-methylbutanoyl-CoA(4-) + acyl carrier protein ⇌ 2-methylbutanoyl-ACP,2-methylbutyryl-ACP + Coenzyme A in the cytosol. 2-methylbutanoyl-CoA[acyl-carrier-protein] transferase (EC 2.3.1.180), encoded by A965_RS0116745 or WP_017384724.1 or A965_RS0121380. MetaNetX MNXR53357.
- 12-methyl-tetra-decanoyl-ACP + Coenzyme A ⇌ acyl carrier protein + fa4coa,Anteiso-C15:0 CoA Anteisopentadecanoyl-CoA in the cytosol. 12-methyl-tetra-decanoyl-ACP[acyl-carrier-protein] transferase (EC 2.3.1.180), encoded by A965_RS0121380 or WP_017384724.1 or A965_RS0116745. MetaNetX MNXR53360.
- acyl carrier protein + isobutyryl-CoA(4-) ⇌ 2-methylpropionyl-ACP,isobutyryl-ACP + Coenzyme A in the cytosol. 2-methylpropionyl-CoA[acyl-carrier-protein] transferase (EC 2.3.1.180), encoded by A965_RS0116745 or A965_RS0121380 or WP_017384724.1. MetaNetX MNXR53359.
- 14-methyl-pentadecanoyl-ACP + Coenzyme A ⇌ acyl carrier protein + fa6coa,Iso-C16:0 CoA Isohexadecanoyl-CoA in the cytosol. 14-methyl-pentadecanoyl-ACP[acyl-carrier-protein] transferase (EC 2.3.1.180), encoded by A965_RS0116745 or WP_017384724.1 or A965_RS0121380. MetaNetX MNXR53365.
- 15-methyl-hexa-decanoyl-ACP + Coenzyme A ⇌ acyl carrier protein + fa11coa, Iso-C17:0 CoA Isoheptadecanoyl-CoA in the cytosol. 15-methyl-hexa-decanoyl-ACP[acyl-carrier-protein] transferase (EC 2.3.1.180), encoded by WP_017384724.1 or A965_RS0121380 or A965_RS0116745. MetaNetX MNXR53363.
- 13-methyl-tetra-decanoyl-ACP + Coenzyme A ⇌ acyl carrier protein + fa3coa,Iso-C15:0 CoA Isopentadecanoyl-CoA in the cytosol. 13-methyl-tetra-decanoyl-ACP[acyl-carrier-protein] transferase (EC 2.3.1.180), encoded by A965_RS0121380 or WP_017384724.1 or A965_RS0116745. MetaNetX MNXR53362.
- 12-methyl-tridecanoyl-ACP + Coenzyme A ⇌ acyl carrier protein + fa1coa,Iso-C14:0 CoA Isotetradecanoyl-CoA in the cytosol. 12-methyl-tridecanoyl-ACP[acyl-carrier-protein] transferase (EC 2.3.1.180), encoded by WP_017384724.1 or A965_RS0121380 or A965_RS0116745. MetaNetX MNXR53364.
- acyl carrier protein + Isovaleryl-CoA ⇌ 3-methylbutanoyl-ACP,isovaleryl-ACP + Coenzyme A in the cytosol. 3-methylbutanoyl-CoA[acyl-carrier-protein] transferase (EC 2.3.1.180), encoded by A965_RS0121380 or WP_017384724.1 or A965_RS0116745. MetaNetX MNXR53358.
- Coenzyme A + Palmitoyl-ACP (n-C16:0ACP) ⇌ acyl carrier protein + Palmitoyl-CoA (n-C16:0CoA) in the cytosol. hexadecanoyl-ACP[acyl-carrier-protein] transferase (EC 2.3.1.180), encoded by A965_RS0116745 or WP_017384724.1 or A965_RS0121380. MetaNetX MNXR78083.
- Coenzyme A + Octadecanoyl-ACP (n-C18:0ACP) ⇌ acyl carrier protein + Stearoyl-CoA (n-C18:0CoA) in the cytosol. stearyl-ACP[acyl-carrier-protein] transferase (EC 2.3.1.180), encoded by A965_RS0116745 or WP_017384724.1 or A965_RS0121380. MetaNetX MNXR53368.
- Coenzyme A + Myristoyl-ACP (n-C14:0ACP) ⇌ acyl carrier protein + Tetradecanoyl-CoA (n-C14:0CoA) in the cytosol. tetradecanoyl-ACP[acyl-carrier-protein] transferase (EC 2.3.1.180), encoded by A965_RS0121380 or WP_017384724.1 or A965_RS0116745. MetaNetX MNXR53366.
- 1-tetradecanoyl-sn-glycerol 3-phosphate + Tetradecanoyl-CoA (n-C14:0CoA) → Coenzyme A + 1,2-ditetradecanoyl-sn-glycerol 3-phosphate in the cytosol. myristoyl-1-acylglycerol-3-phosphate O-acyltransferase (EC 2.3.1.51), encoded by WP_017384118.1 or WP_003862497.1 or A965_RS0115690. MetaNetX MNXR94333.
- CTP + proton + 1,2-ditetradecanoyl-sn-glycerol 3-phosphate → CDP-1,2-ditetradecanoylglycerol + Diphosphate in the cytosol. CDP-diacylglycerol synthetase (n-C14:0) (EC 2.7.7.41), encoded by WP_003856175.1 or A965_RS0112800. MetaNetX MNXR82152.
- CDP-1,2-ditetradecanoylglycerol + Water → CMP + 2 proton + 1,2-ditetradecanoyl-sn-glycerol 3-phosphate in the cytosol. CDP-Diacylglycerol pyrophostatase (n-C14:0) (EC 3.6.1.26), encoded by A965_RS0106910. MetaNetX MNXR81884.
- CDP-1,2-ditetradecanoylglycerol + Glycerol 3-phosphate → CMP + proton + Phosphatidylglycerophosphate (ditetradecanoyl, n-C14:0) in the cytosol. Phosphatidylglycerol synthase (n-C14:0) (EC 2.7.8.5), encoded by WP_003859652.1 or A965_RS0119325. MetaNetX MNXR69693.
- Water + Phosphatidylglycerophosphate (ditetradecanoyl, n-C14:0) → Phosphatidylglycerol (ditetradecanoyl, n-C14:0) + hydrogenphosphate in the cytosol. phosphatidylglycerol phosphate phosphatase (n-C14:0) (EC 3.1.3.27), encoded by WP_003856815.1 or A965_RS0117435. MetaNetX MNXR94243.
- 2 Phosphatidylglycerol (ditetradecanoyl, n-C14:0) ⇌ cardiolipin (tetratetradecanoyl, n-C14:0) + Glycerol in the cytosol. myristoyl-cardiolipin synthase (EC 2.7.8.-), encoded by A965_RS0123005 or A965_RS0117580. MetaNetX MNXR94338.
- 2 Phosphatidylglycerol (dihexadecanoyl, n-C16:0) ⇌ cardiolipin (tetrahexadecanoyl, n-C16:0) + Glycerol in the cytosol. palmitoyl-cardiolipin synthase (EC 2.7.8.-), encoded by A965_RS0123005 or A965_RS0117580. MetaNetX MNXR80553.
- 2 Phosphatidylglycerol (dioctadecanoyl, n-C18:0) ⇌ cardiolipin (tetraoctadecanoyl, n-C18:0) + Glycerol in the cytosol. stearoyl-cardiolipin synthase (EC 2.7.8.-), encoded by A965_RS0117580 or A965_RS0123005. MetaNetX MNXR80555.
- 2 Phosphatidylglycerol (12-methyl-tetradecanoyl, anteiso-C15) ⇌ cardiolipin (12-methyl-tetradecanoyl, anteiso-C15) + Glycerol in the cytosol. anteisopentadecanoyl-cardiolipin synthase (EC 2.7.8.-), encoded by A965_RS0123005 or A965_RS0117580. MetaNetX MNXR80560.
- 2 Phosphatidylglycerol (14-methyl-hexadecanoyl, anteiso-C17) ⇌ cardiolipin (14-methyl-hexadecanoyl, anteiso-C17) + Glycerol in the cytosol. anteisoheptadecanoyl-cardiolipin synthase (EC 2.7.8.-), encoded by A965_RS0123005 or A965_RS0117580. MetaNetX MNXR80557.
- 2 Phosphatidylglycerol (12-methyltridecanoyl, iso-C14) ⇌ cardiolipin (12-methyl-tridecanoyl, iso-C14) + Glycerol in the cytosol. isotetradecanoyl-cardiolipin synthase (EC 2.7.8.-), encoded by A965_RS0123005 or A965_RS0117580. MetaNetX MNXR80558.
- 2 Phosphatidylglycerol (13-methyltetradecanoyl, iso-C15) ⇌ cardiolipin (13-methyl-tetradecanoyl, iso-C15) + Glycerol in the cytosol. isopentadecanoyl-cardiolipin synthase (EC 2.7.8.-), encoded by A965_RS0123005 or A965_RS0117580. MetaNetX MNXR80559.
- 2 Phosphatidylglycerol (14-methylpentadecanoyl, iso-C16) ⇌ cardiolipin (14-methyl-pentadecanoyl, iso-C16) + Glycerol in the cytosol. isohexadecanoyl-cardiolipin synthase (EC 2.7.8.-), encoded by A965_RS0123005 or A965_RS0117580. MetaNetX MNXR80561.
- 2 Phosphatidylglycerol (15-methyl-hexadecanoyl, iso-C17) ⇌ cardiolipin (15-methyl-hexadecanoyl, iso-C17) + Glycerol in the cytosol. isoheptadecanoyl-cardiolipin synthase (EC 2.7.8.-), encoded by A965_RS0117580 or A965_RS0123005. MetaNetX MNXR80556.
- Glycerol + Nicotinamide adenine dinucleotide → glycerone + proton + Nicotinamide adenine dinucleotide - reduced in the cytosol. Glycerol dehydrogenase (EC 1.1.1.6), encoded by (A965_RS0107030 or WP_017383106.1 or A965_RS0102000) or (A965_RS0107030 or A965_RS0102000 or WP_017383106.1). MetaNetX MNXR69172.
- ATP + glycerone → ADP + Dihydroxyacetone phosphate + proton in the cytosol. dihydroxyacetone kinase (EC 2.7.1.29), encoded by A965_RS0103965. MetaNetX MNXR1537.
- Dihydroxyacetone phosphate + Water → glycerone + hydrogenphosphate in the cytosol. Alkaline Phosphatase (EC 3.1.3.1), encoded by WP_017384898.1 or WP_017383697.1. MetaNetX MNXR662.
- Glycerol 3-phosphate + Nicotinamide adenine dinucleotide ⇌ Dihydroxyacetone phosphate + proton + Nicotinamide adenine dinucleotide - reduced in the cytosol. Glycerol-3-Phosphate Dehydrogenase (NAD) (EC 1.1.1.94), encoded by A965_RS0111365 or A965_RS0111365. MetaNetX MNXR2438.
- Acyl coenzyme A + Dihydroxyacetone phosphate ⇌ 1-acylglycerone 3-phosphate(2-) + Coenzyme A + proton in the cytosol. Acyl-CoA:glycerone-phosphate O-acyltransferase, encoded by WP_017382604.1 or A965_RS0102760.
- ATP + Glycerol → ADP + Glycerol 3-phosphate + proton in the cytosol. Glycerol Kinase (EC 2.7.1.30), encoded by WP_006808669.1 or A965_RS0106945. Rhea 21647; KEGG R00847; MetaNetX MNXR100348.
- Dodecanoyl-ACP (n-C12:0ACP) + Glycerol 3-phosphate → 1-acyl-sn-glycerol 3-phosphate(2-) + acyl carrier protein in the cytosol. glycerol-3-phosphate acyltransferase (C12:0) (EC 2.3.1.15), encoded by (A965_RS0102895 or WP_017384031.1) or (A965_RS0115485 and A965_RS0121390). MetaNetX MNXR55513.
- 1-acyl-sn-glycerol 3-phosphate(2-) + Dodecanoyl-ACP (n-C12:0ACP) → acyl carrier protein + 1,2-didodecanoyl-sn-glycerol 3-phosphate in the cytosol. 1-tetradecanoyl-sn-glycerol 3-phosphate O-acyltransferase (n-C12:0) (EC 2.3.1.51), encoded by WP_017384118.1 or WP_003862497.1 or A965_RS0115690. MetaNetX MNXR68311.
- CTP + proton + 1,2-didodecanoyl-sn-glycerol 3-phosphate → CDP-1,2-didodecanoylglycerol + Diphosphate in the cytosol. CDP-diacylglycerol synthetase (n-C12:0) (EC 2.7.7.41), encoded by A965_RS0112800 or WP_003856175.1. MetaNetX MNXR68647.
- CDP-1,2-didodecanoylglycerol + Water → CMP + 2 proton + 1,2-didodecanoyl-sn-glycerol 3-phosphate in the cytosol. CDP-Diacylglycerol pyrophostatase (n-C12:0) (EC 3.6.1.26), encoded by A965_RS0106910. MetaNetX MNXR68488.
- CDP-1,2-didodecanoylglycerol + Glycerol 3-phosphate → CMP + proton + Phosphatidylglycerophosphate (didodecanoyl, n-C12:0) in the cytosol. Phosphatidylglycerol synthase (n-C12:0) (EC 2.7.8.5), encoded by A965_RS0119325 or WP_003859652.1. MetaNetX MNXR69692.
- Water + Phosphatidylglycerophosphate (didodecanoyl, n-C12:0) → Phosphatidylglycerol (didodecanoyl, n-C12:0) + hydrogenphosphate in the cytosol. phosphatidylglycerol phosphate phosphatase (n-C14:0) (EC 3.1.3.27), encoded by A965_RS0117435 or WP_003856815.1. MetaNetX MNXR69680.
- CDP-1,2-didodecanoylglycerol + L-serine → CMP + proton + phosphatidylserine (didodecanoyl, n-C12:0) in the cytosol. Phosphatidylserine syntase (n-C12:0) (EC 2.7.8.8), encoded by A965_RS0110860. MetaNetX MNXR69812.
- proton + phosphatidylserine (didodecanoyl, n-C12:0) → Carbon dioxide + phosphatidylethanolamine (didodecanoyl, n-C12:0) in the cytosol. Phosphatidylserine decarboxylase (n-C12:0) (EC 4.1.1.65), encoded by WP_026080660.1 or A965_RS0114785. MetaNetX MNXR84034.
- 1-acyl-sn-glycerol 3-phosphate(2-) + Water → laurate + Glycerol 3-phosphate + proton in the cytosol. Lysophospholipase L1 (2-acylglycerophosphotidate, n-C12:0) (EC 3.1.1.5), encoded by WP_015570002.1 or A965_RS0111155. MetaNetX MNXR3269.
- Glycerol 3-phosphate + Myristoyl-ACP (n-C14:0ACP) → 1-tetradecanoyl-sn-glycerol 3-phosphate + acyl carrier protein in the cytosol. glycerol-3-phosphate acyltransferase (C14:0) (EC 2.3.1.15), encoded by (A965_RS0102895 or WP_017384031.1) or (A965_RS0121390 and A965_RS0115485). MetaNetX MNXR69065.
- 1-tetradecanoyl-sn-glycerol 3-phosphate + Myristoyl-ACP (n-C14:0ACP) → acyl carrier protein + 1,2-ditetradecanoyl-sn-glycerol 3-phosphate in the cytosol. 1-tetradecanoyl-sn-glycerol 3-phosphate O-acyltransferase (n-C14:0) (EC 2.3.1.51), encoded by WP_003862497.1 or A965_RS0115690 or WP_017384118.1. MetaNetX MNXR81582.
- 1-tetradecanoyl-sn-glycerol 3-phosphate + Water → Glycerol 3-phosphate + proton + tetradecanoate (n-C14:0) in the cytosol. Lysophospholipase L1 (2-acylglycerophosphotidate, n-C14:0) (EC 3.1.1.5), encoded by WP_015570002.1 or A965_RS0111155. MetaNetX MNXR3270.
- Glycerol 3-phosphate + cis-tetradec-7-enoyl-[acyl-carrier protein] (n-C14:1) → 1-tetradec-7-enoyl-sn-glycerol 3-phosphate + acyl carrier protein in the cytosol. glycerol-3-phosphate acyltransferase (C14:1) (EC 2.3.1.15), encoded by (A965_RS0102895 or WP_017384031.1) or (A965_RS0115485 and A965_RS0121390). MetaNetX MNXR69066.
- 1-tetradec-7-enoyl-sn-glycerol 3-phosphate + cis-tetradec-7-enoyl-[acyl-carrier protein] (n-C14:1) → acyl carrier protein + 1,2-ditetradec-7-enoyl-sn-glycerol 3-phosphate in the cytosol. 1-tetradec-7-enoyl-sn-glycerol 3-phosphate O-acyltransferase (n-C14:1) (EC 2.3.1.51), encoded by WP_003862497.1 or A965_RS0115690 or WP_017384118.1. MetaNetX MNXR68313.
- CTP + proton + 1,2-ditetradec-7-enoyl-sn-glycerol 3-phosphate → CDP-1,2-ditetradec-7-enoylglycerol + Diphosphate in the cytosol. CDP-diacylglycerol synthetase (n-C14:1) (EC 2.7.7.41), encoded by A965_RS0112800 or WP_003856175.1. MetaNetX MNXR68649.
- CDP-1,2-ditetradec-7-enoylglycerol + Water → CMP + 2 proton + 1,2-ditetradec-7-enoyl-sn-glycerol 3-phosphate in the cytosol. CDP-Diacylglycerol pyrophostatase (n-C14:1) (EC 3.6.1.26), encoded by A965_RS0106910. MetaNetX MNXR68490.
- CDP-1,2-ditetradec-7-enoylglycerol + Glycerol 3-phosphate → CMP + proton + Phosphatidylglycerophosphate (ditetradec-7-enoyl, n-C14:1) in the cytosol. Phosphatidylglycerol synthase (n-C14:1) (EC 2.7.8.5), encoded by A965_RS0119325 or WP_003859652.1. MetaNetX MNXR69694.
- Water + Phosphatidylglycerophosphate (ditetradec-7-enoyl, n-C14:1) → Phosphatidylglycerol (ditetradec-7-enoyl, n-C14:1) + hydrogenphosphate in the cytosol. phosphatidylglycerol phosphate phosphatase (n-C14:1) (EC 3.1.3.27), encoded by A965_RS0117435 or WP_003856815.1. MetaNetX MNXR94244.
- CDP-1,2-ditetradec-7-enoylglycerol + L-serine → CMP + proton + phosphatidylserine (ditetradec-7-enoyl, n-C14:1) in the cytosol. Phosphatidylserine syntase (n-C14:1) (EC 2.7.8.8), encoded by A965_RS0110860. MetaNetX MNXR69814.
- proton + phosphatidylserine (ditetradec-7-enoyl, n-C14:1) → Carbon dioxide + phosphatidylethanolamine (ditetradec-7-enoyl, n-C14:1) in the cytosol. Phosphatidylserine decarboxylase (n-C14:1) (EC 4.1.1.65), encoded by A965_RS0114785 or WP_026080660.1. MetaNetX MNXR94266.
- 1-tetradec-7-enoyl-sn-glycerol 3-phosphate + Water → Glycerol 3-phosphate + proton + tetradecenoate (n-C14:1) in the cytosol. Lysophospholipase L1 (2-acylglycerophosphotidate, n-C14:1) (EC 3.1.1.5), encoded by WP_015570002.1 or A965_RS0111155. MetaNetX MNXR69333.
- Glycerol 3-phosphate + Palmitoyl-ACP (n-C16:0ACP) → 1-hexadecanoyl-sn-glycerol 3-phosphate + acyl carrier protein in the cytosol. glycerol-3-phosphate acyltransferase (C16:0) (EC 2.3.1.15), encoded by (WP_017384031.1 or A965_RS0102895) or (A965_RS0115485 and A965_RS0121390). MetaNetX MNXR69067.
- 1-hexadecanoyl-sn-glycerol 3-phosphate + Palmitoyl-CoA (n-C16:0CoA) → Coenzyme A + 1,2-dihexadecanoyl-sn-glycerol 3-phosphate in the cytosol. palmitoyl-1-acylglycerol-3-phosphate O-acyltransferase (EC 2.3.1.51), encoded by WP_017384118.1 or WP_003862497.1 or A965_RS0115690. MetaNetX MNXR94332.
- CTP + proton + 1,2-dihexadecanoyl-sn-glycerol 3-phosphate → CDP-1,2-dihexadecanoylglycerol + Diphosphate in the cytosol. CDP-diacylglycerol synthetase (n-C16:0) (EC 2.7.7.41), encoded by A965_RS0112800 or WP_003856175.1. MetaNetX MNXR82153.
- CDP-1,2-dihexadecanoylglycerol + Water → CMP + 2 proton + 1,2-dihexadecanoyl-sn-glycerol 3-phosphate in the cytosol. CDP-Diacylglycerol pyrophostatase (n-C16:0) (EC 3.6.1.26), encoded by A965_RS0106910. MetaNetX MNXR81885.
- CDP-1,2-dihexadecanoylglycerol + Glycerol 3-phosphate → CMP + proton + Phosphatidylglycerophosphate (dihexadecanoyl, n-C16:0) in the cytosol. Phosphatidylglycerol synthase (n-C16:0) (EC 2.7.8.5), encoded by WP_003859652.1 or A965_RS0119325. MetaNetX MNXR69695.
- Water + Phosphatidylglycerophosphate (dihexadecanoyl, n-C16:0) → Phosphatidylglycerol (dihexadecanoyl, n-C16:0) + hydrogenphosphate in the cytosol. phosphatidylglycerol phosphate phosphatase (n-C16:0) (EC 3.1.3.27), encoded by A965_RS0117435 or WP_003856815.1. MetaNetX MNXR69683.
- CDP-1,2-dihexadecanoylglycerol + L-serine → CMP + proton + phosphatidylserine (dihexadecanoyl, n-C16:0) in the cytosol. Phosphatidylserine syntase (n-C16:0) (EC 2.7.8.8), encoded by A965_RS0110860. MetaNetX MNXR69815.
- proton + phosphatidylserine (dihexadecanoyl, n-C16:0) → Carbon dioxide + phosphatidylethanolamine (dihexadecanoyl, n-C16:0) in the cytosol. Phosphatidylserine decarboxylase (n-C16:0) (EC 4.1.1.65), encoded by WP_026080660.1 or A965_RS0114785. MetaNetX MNXR69804.
- 1-hexadecanoyl-sn-glycerol 3-phosphate + Palmitoyl-ACP (n-C16:0ACP) → acyl carrier protein + 1,2-dihexadecanoyl-sn-glycerol 3-phosphate in the cytosol. 1-hexadecanoyl-sn-glycerol 3-phosphate O-acyltransferase (n-C16:0) (EC 2.3.1.51), encoded by WP_017384118.1 or A965_RS0115690 or WP_003862497.1. MetaNetX MNXR81583.
- 1-hexadecanoyl-sn-glycerol 3-phosphate + Water → Glycerol 3-phosphate + proton + Hexadecanoate (n-C16:0) in the cytosol. Lysophospholipase L1 (2-acylglycerophosphotidate, n-C16:0) (EC 3.1.1.5), encoded by WP_015570002.1 or A965_RS0111155. MetaNetX MNXR69334.
- Glycerol 3-phosphate + cis-hexadec-9-enoyl-[acyl-carrier protein] (n-C16:1) → 1-hexadec-9-enoyl-sn-glycerol 3-phosphate + acyl carrier protein in the cytosol. glycerol-3-phosphate acyltransferase (C16:1) (EC 2.3.1.15), encoded by (A965_RS0102895 or WP_017384031.1) or (A965_RS0115485 and A965_RS0121390). MetaNetX MNXR82925.
- 1-hexadec-9-enoyl-sn-glycerol 3-phosphate + cis-hexadec-9-enoyl-[acyl-carrier protein] (n-C16:1) → acyl carrier protein + 1,2-dihexadec-9-enoyl-sn-glycerol 3-phosphate in the cytosol. 1-hexadec-7-enoyl-sn-glycerol 3-phosphate O-acyltransferase (n-C16:1) (EC 2.3.1.51), encoded by WP_003862497.1 or A965_RS0115690 or WP_017384118.1. MetaNetX MNXR81585.
- CTP + proton + 1,2-dihexadec-9-enoyl-sn-glycerol 3-phosphate → CDP-1,2-dihexadec-9-enoylglycerol + Diphosphate in the cytosol. CDP-diacylglycerol synthetase (n-C16:1) (EC 2.7.7.41), encoded by WP_003856175.1 or A965_RS0112800. MetaNetX MNXR68652.
- CDP-1,2-dihexadec-9-enoylglycerol + Water → CMP + 2 proton + 1,2-dihexadec-9-enoyl-sn-glycerol 3-phosphate in the cytosol. CDP-Diacylglycerol pyrophostatase (n-C16:1) (EC 3.6.1.26), encoded by A965_RS0106910. MetaNetX MNXR68493.
- CDP-1,2-dihexadec-9-enoylglycerol + Glycerol 3-phosphate → CMP + proton + Phosphatidylglycerophosphate (dihexadec-9-enoyl, n-C16:1) in the cytosol. Phosphatidylglycerol synthase (n-C16:1) (EC 2.7.8.5), encoded by WP_003859652.1 or A965_RS0119325. MetaNetX MNXR69697.
- Water + Phosphatidylglycerophosphate (dihexadec-9-enoyl, n-C16:1) → Phosphatidylglycerol (dihexadec-9-enoyl, n-C16:1) + hydrogenphosphate in the cytosol. phosphatidylglycerol phosphate phosphatase (n-C16:1) (EC 3.1.3.27), encoded by A965_RS0117435 or WP_003856815.1. MetaNetX MNXR69685.
- CDP-1,2-dihexadec-9-enoylglycerol + L-serine → CMP + proton + phosphatidylserine (dihexadec-9-enoyl, n-C16:1) in the cytosol. Phosphatidylserine syntase (n-C16:1) (EC 2.7.8.8), encoded by A965_RS0110860. MetaNetX MNXR69816.
- proton + phosphatidylserine (dihexadec-9-enoyl, n-C16:1) → Carbon dioxide + phosphatidylethanolamine (dihexadec-9enoyl, n-C16:1) in the cytosol. Phosphatidylserine decarboxylase (n-C16:1) (EC 4.1.1.65), encoded by WP_026080660.1 or A965_RS0114785. MetaNetX MNXR84036.
- 1-hexadec-9-enoyl-sn-glycerol 3-phosphate + Water → Glycerol 3-phosphate + proton + Hexadecenoate (n-C16:1) in the cytosol. Lysophospholipase L1 (2-acylglycerophosphotidate, n-C16:1) (EC 3.1.1.5), encoded by WP_015570002.1 or A965_RS0111155. MetaNetX MNXR80380.
- Glycerol 3-phosphate + Octadecanoyl-ACP (n-C18:0ACP) → 1-octadecanoyl-sn-glycerol 3-phosphate + acyl carrier protein in the cytosol. glycerol-3-phosphate acyltransferase (C18:0) (EC 2.3.1.15), encoded by (A965_RS0102895 or WP_017384031.1) or (A965_RS0121390 and A965_RS0115485). MetaNetX MNXR82926.
- 1-octadecanoyl-sn-glycerol 3-phosphate + Stearoyl-CoA (n-C18:0CoA) → Coenzyme A + 1,2-dioctadecanoyl-sn-glycerol 3-phosphate in the cytosol. stearoyl-1-acylglycerol-3-phosphate O-acyltransferase (EC 2.3.1.51), encoded by A965_RS0115690 or WP_003862497.1 or WP_017384118.1. MetaNetX MNXR94334.
- CTP + proton + 1,2-dioctadecanoyl-sn-glycerol 3-phosphate → CDP-1,2-dioctadecanoylglycerol + Diphosphate in the cytosol. CDP-diacylglycerol synthetase (n-C18:0) (EC 2.7.7.41), encoded by WP_003856175.1 or A965_RS0112800. MetaNetX MNXR82154.
- CDP-1,2-dioctadecanoylglycerol + Water → CMP + 2 proton + 1,2-dioctadecanoyl-sn-glycerol 3-phosphate in the cytosol. CDP-Diacylglycerol pyrophostatase (n-C18:0) (EC 3.6.1.26), encoded by A965_RS0106910. MetaNetX MNXR81886.
- CDP-1,2-dioctadecanoylglycerol + Glycerol 3-phosphate → CMP + proton + Phosphatidylglycerophosphate (dioctadecanoyl, n-C18:0) in the cytosol. Phosphatidylglycerol synthase (n-C18:0) (EC 2.7.8.5), encoded by A965_RS0119325 or WP_003859652.1. MetaNetX MNXR69698.
- Water + Phosphatidylglycerophosphate (dioctadecanoyl, n-C18:0) → Phosphatidylglycerol (dioctadecanoyl, n-C18:0) + hydrogenphosphate in the cytosol. phosphatidylglycerol phosphate phosphatase (n-C18:0) (EC 3.1.3.27), encoded by A965_RS0117435 or WP_003856815.1. MetaNetX MNXR69686.
- CDP-1,2-dioctadecanoylglycerol + L-serine → CMP + proton + phosphatidylserine (dioctadecanoyl, n-C18:0) in the cytosol. Phosphatidylserine syntase (n-C18:0) (EC 2.7.8.8), encoded by A965_RS0110860. MetaNetX MNXR69817.
- proton + phosphatidylserine (dioctadecanoyl, n-C18:0) → Carbon dioxide + phosphatidylethanolamine (dioctadecanoyl, n-C18:0) in the cytosol. Phosphatidylserine decarboxylase (n-C18:0) (EC 4.1.1.65), encoded by A965_RS0114785 or WP_026080660.1. MetaNetX MNXR69806.
- 1-octadecanoyl-sn-glycerol 3-phosphate + Octadecanoyl-ACP (n-C18:0ACP) → acyl carrier protein + 1,2-dioctadecanoyl-sn-glycerol 3-phosphate in the cytosol. 1-octadecanoyl-sn-glycerol 3-phosphate O-acyltransferase (n-C18:0) (EC 2.3.1.51), encoded by WP_017384118.1 or A965_RS0115690 or WP_003862497.1. MetaNetX MNXR81586.
- 1-octadecanoyl-sn-glycerol 3-phosphate + Water → Glycerol 3-phosphate + proton + octadecanoate (n-C18:0) in the cytosol. Lysophospholipase L1 (2-acylglycerophosphotidate, n-C18:0) (EC 3.1.1.5), encoded by WP_015570002.1 or A965_RS0111155. MetaNetX MNXR69336.
- Glycerol 3-phosphate + cis-octadec-11-enoyl-[acyl-carrier protein] (n-C18:1) → 1-octadec-11-enoyl-sn-glycerol 3-phosphate + acyl carrier protein in the cytosol. glycerol-3-phosphate acyltransferase (C18:1) (EC 2.3.1.15), encoded by (WP_017384031.1 or A965_RS0102895) or (A965_RS0121390 and A965_RS0115485). MetaNetX MNXR82928.
- 1-octadec-11-enoyl-sn-glycerol 3-phosphate + cis-octadec-11-enoyl-[acyl-carrier protein] (n-C18:1) → acyl carrier protein + 1,2-dioctadec-11-enoyl-sn-glycerol 3-phosphate in the cytosol. 1-octadec-7-enoyl-sn-glycerol 3-phosphate O-acyltransferase (n-C18:1) (EC 2.3.1.51), encoded by WP_017384118.1 or A965_RS0115690 or WP_003862497.1. MetaNetX MNXR81588.
- CTP + proton + 1,2-dioctadec-11-enoyl-sn-glycerol 3-phosphate → CDP-1,2-dioctadec-11-enoylglycerol + Diphosphate in the cytosol. CDP-diacylglycerol synthetase (n-C18:1) (EC 2.7.7.41), encoded by A965_RS0112800 or WP_003856175.1. MetaNetX MNXR68654.
- CDP-1,2-dioctadec-11-enoylglycerol + Water → CMP + 2 proton + 1,2-dioctadec-11-enoyl-sn-glycerol 3-phosphate in the cytosol. CDP-Diacylglycerol pyrophostatase (n-C18:1) (EC 3.6.1.26), encoded by A965_RS0106910. MetaNetX MNXR68495.
- CDP-1,2-dioctadec-11-enoylglycerol + Glycerol 3-phosphate → CMP + proton + Phosphatidylglycerophosphate (dioctadec-11-enoyl, n-C18:1) in the cytosol. Phosphatidylglycerol synthase (n-C18:1) (EC 2.7.8.5), encoded by WP_003859652.1 or A965_RS0119325. MetaNetX MNXR69699.
- Water + Phosphatidylglycerophosphate (dioctadec-11-enoyl, n-C18:1) → Phosphatidylglycerol (dioctadec-11-enoyl, n-C18:1) + hydrogenphosphate in the cytosol. phosphatidylglycerol phosphate phosphatase (n-C18:1) (EC 3.1.3.27), encoded by WP_003856815.1 or A965_RS0117435. MetaNetX MNXR69687.
- CDP-1,2-dioctadec-11-enoylglycerol + L-serine → CMP + proton + phosphatidylserine (dioctadec-11-enoyl, n-C18:1) in the cytosol. Phosphatidylserine syntase (n-C18:1) (EC 2.7.8.8), encoded by A965_RS0110860. MetaNetX MNXR69818.
- proton + phosphatidylserine (dioctadec-11-enoyl, n-C18:1) → Carbon dioxide + phosphatidylethanolamine (dioctadec-11-enoyl, n-C18:1) in the cytosol. Phosphatidylserine decarboxylase (n-C18:1) (EC 4.1.1.65), encoded by A965_RS0114785 or WP_026080660.1. MetaNetX MNXR69807.
- 1-octadec-11-enoyl-sn-glycerol 3-phosphate + Water → Glycerol 3-phosphate + proton + octadecenoate (n-C18:1) in the cytosol. Lysophospholipase L1 (2-acylglycerophosphotidate, n-C18:1) (EC 3.1.1.5), encoded by WP_015570002.1 or A965_RS0111155. MetaNetX MNXR69337.
- fa4coa,Anteiso-C15:0 CoA Anteisopentadecanoyl-CoA + Glycerol 3-phosphate + proton → 1-anteisopentadecanoyl-sn-glycerol 3-phosphate (12-methyl-tetradecanoyl, anteiso-C15) + Coenzyme A in the cytosol. anteisopentadecanoyl-glycerol-3-phosphate O-acyltransferase (EC 2.3.1.15), encoded by (A965_RS0102895 or WP_017384031.1) or (A965_RS0115485 and A965_RS0121390). MetaNetX MNXR28666.
- 1-anteisopentadecanoyl-sn-glycerol 3-phosphate (12-methyl-tetradecanoyl, anteiso-C15) + fa4coa,Anteiso-C15:0 CoA Anteisopentadecanoyl-CoA → Coenzyme A + proton + 1,2-dianteisopentadecanoyl-sn-glycerol 3-phosphate (12-methyl-tetradecanoyl, anteiso-C15) in the cytosol. anteisopentadecanoyl-1-acylglycerol-3-phosphate O-acyltransferase (EC 2.3.1.51), encoded by WP_017384118.1 or WP_003862497.1 or A965_RS0115690. MetaNetX MNXR28675.
- CTP + proton + 1,2-dianteisopentadecanoyl-sn-glycerol 3-phosphate (12-methyl-tetradecanoyl, anteiso-C15) → CDP-1,2-dianteisopentadecanoylglycerol (12-methyl-tetradecanoyl, anteiso-C15) + Diphosphate in the cytosol. anteisopentadecanoyl-phosphatidate cytidylyltransferase (EC 2.7.7.41), encoded by WP_003856175.1 or A965_RS0112800. MetaNetX MNXR80505.
- CDP-1,2-dianteisopentadecanoylglycerol (12-methyl-tetradecanoyl, anteiso-C15) + Glycerol 3-phosphate → CMP + proton + Phosphatidylglycerophosphate (12-methyl-tetradecanoyl, anteiso-C15) in the cytosol. anteisopentadecanoyl-CDPdiacylglycerolsn-glycerol-3-phosphate 3-phosphatidyltransferase (EC 2.7.8.5), encoded by A965_RS0119325 or WP_003859652.1. MetaNetX MNXR28720.
- Water + Phosphatidylglycerophosphate (12-methyl-tetradecanoyl, anteiso-C15) → Phosphatidylglycerol (12-methyl-tetradecanoyl, anteiso-C15) + hydrogenphosphate in the cytosol. anteisopentadecanoyl-Phosphatidylglycerophosphate phosphohydrolase (EC 3.1.3.27), encoded by A965_RS0117435 or WP_003856815.1. MetaNetX MNXR28726.
- CDP-1,2-dianteisopentadecanoylglycerol (12-methyl-tetradecanoyl, anteiso-C15) + L-serine → CMP + proton + Phosphatidylserine (12-methyl-tetradecanoyl, anteiso-C15) in the cytosol. anteisopentadecanoyl-CDPdiacylglycerol-serine O-phosphatidyltransferase (EC 2.7.8.8), encoded by A965_RS0110860. MetaNetX MNXR28687.
- proton + Phosphatidylserine (12-methyl-tetradecanoyl, anteiso-C15) → Carbon dioxide + Phosphatidylethanolamine (12-methyl-tetradecanoyl, anteiso-C15) in the cytosol. anteisopentadecanoyl-phosphatidylserine decarboxylase (EC 4.1.1.65), encoded by WP_026080660.1 or A965_RS0114785. MetaNetX MNXR28693.
- fa12coa,Anteiso-C17:0 CoA Anteisoheptadecanoyl-CoA + Glycerol 3-phosphate → 1-anteisoheptadecanoyl-sn-glycerol 3-phosphate (14-methyl-hexadecanoyl, anteiso-C17) + Coenzyme A in the cytosol. anteisoheptadecanoyl-glycerol-3-phosphate O-acyltransferase (EC 2.3.1.15), encoded by (WP_017384031.1 or A965_RS0102895) or (A965_RS0115485 and A965_RS0121390). MetaNetX MNXR28663.
- 1-anteisoheptadecanoyl-sn-glycerol 3-phosphate (14-methyl-hexadecanoyl, anteiso-C17) + fa12coa,Anteiso-C17:0 CoA Anteisoheptadecanoyl-CoA → Coenzyme A + 1,2-dianteisoheptadecanoyl-sn-glycerol 3-phosphate (14-methyl-hexadecanoyl, anteiso-C17) in the cytosol. anteisoheptadecanoyl-1-acylglycerol-3-phosphate O-acyltransferase (EC 2.3.1.51), encoded by WP_003862497.1 or A965_RS0115690 or WP_017384118.1. MetaNetX MNXR28671.
- CTP + proton + 1,2-dianteisoheptadecanoyl-sn-glycerol 3-phosphate (14-methyl-hexadecanoyl, anteiso-C17) → CDP-1,2-dianteisoheptadecanoylglycerol (14-methyl-hexadecanoyl, anteiso-C17) + Diphosphate in the cytosol. anteisoheptadecanoyl-phosphatidate cytidylyltransferase (EC 2.7.7.41), encoded by A965_RS0112800 or WP_003856175.1. MetaNetX MNXR80502.
- CDP-1,2-dianteisoheptadecanoylglycerol (14-methyl-hexadecanoyl, anteiso-C17) + Glycerol 3-phosphate → CMP + proton + Phosphatidylglycerophosphate (14-methyl-hexadecanoyl, anteiso-C17) in the cytosol. anteisoheptadecanoyl-CDPdiacylglycerolsn-glycerol-3-phosphate 3-phosphatidyltransferase (EC 2.7.8.5), encoded by WP_003859652.1 or A965_RS0119325. MetaNetX MNXR28717.